One subsystem of KBase model GCF_000021885.1, a genome-scale metabolic model of Glaesserella parasuis SH0165: 59 reactions and 14 genes.
The model file names no subsystems; reactions are grouped by the subsystem or pathway that their identifiers have in BiGG, VMH, KEGG or MetaCyc, so a group may be only a fragment of its pathway.

- ATP + 1,2-Diacyl-sn-glycerol ditetradec-7-enoyl <-> ADP + 1,2-ditetradec-7-enoyl-sn-glycerol 3-phosphate in the cytosol. diacylglycerol kinase (n-C14:1) (EC 2.7.1.107), encoded by HAPS_RS02370.
- CTP + 1,2-ditetradec-7-enoyl-sn-glycerol 3-phosphate <-> PPi + H+ + CDP-1,2-ditetradec-7-enoylglycerol in the cytosol. CDP-diacylglycerol synthetase (n-C14:1) (EC 2.7.7.41), encoded by HAPS_RS06145.
- Glycerol-3-phosphate + CDP-1,2-ditetradec-7-enoylglycerol <-> CMP + Phosphatidylglycerophosphate ditetradec-7-enoyl in the cytosol. Phosphatidylglycerol synthase (n-C14:1) (EC 2.7.8.5), encoded by HAPS_RS03960.
- H2O + Phosphatidylglycerophosphate ditetradec-7-enoyl -> Phosphate + H+ + Phosphatidylglycerol ditetradec-7-enoyl in the cytosol. phosphatidylglycerol phosphate phosphatase (n-C14:1) (EC 3.1.3.27), encoded by HAPS_RS11130 or HAPS_RS06125.
- L-Serine + CDP-1,2-ditetradec-7-enoylglycerol -> CMP + 2 H+ + phosphatidylserine ditetradec-7-enoyl in the cytosol. Phosphatidylserine syntase (n-C14:1) (EC 2.7.8.8), encoded by HAPS_RS04445.
- 2 H+ + phosphatidylserine ditetradec-7-enoyl <-> CO2 + phosphatidylethanolamine ditetradec-7-enoyl in the cytosol. Phosphatidylserine decarboxylase (n-C14:1) (EC 4.1.1.65), encoded by HAPS_RS05865.
- NADP + Glycerol-3-phosphate <-> NADPH + H+ + Glycerone-phosphate in the cytosol. sn-Glycerol-3-phosphate:NADP+ 2-oxidoreductase (EC 1.1.1.94), encoded by HAPS_RS07355.
- NAD + Glycerol-3-phosphate <-> NADH + H+ + Glycerone-phosphate in the cytosol. sn-Glycerol-3-phosphate:NAD+ 2-oxidoreductase (EC 1.1.1.8, 1.1.1.94), encoded by HAPS_RS07355.
- FAD + H+ + Glycerol-3-phosphate <-> Glycerone-phosphate + FADH2 in the cytosol. sn-Glycerol-3-phosphate:(acceptor) 2-oxidoreductase (EC 1.1.5.3, 1.1.99.5), encoded by HAPS_RS06385 or HAPS_RS06390.
- H+ + Glycerol-3-phosphate + Octadecanoyl-ACP -> ACP + 1-octadecanoyl-sn-glycerol 3-phosphate in the cytosol. glycerol-3-phosphate acyltransferase (C18:0) (EC 2.3.1.15), encoded by HAPS_RS00090 or (HAPS_RS06285 and HAPS_RS07375).
- 2 H+ + Octadecanoyl-ACP + 1-octadecanoyl-sn-glycerol 3-phosphate -> ACP + 1,2-dioctadecanoyl-sn-glycerol 3-phosphate in the cytosol. 1-octadecanoyl-sn-glycerol 3-phosphate O-acyltransferase (n-C18:0) (EC 2.3.1.51), encoded by HAPS_RS10120.
- CTP + 1,2-dioctadecanoyl-sn-glycerol 3-phosphate <-> PPi + H+ + CDP-1,2-dioctadecanoylglycerol in the cytosol. CDP-diacylglycerol synthetase (n-C18:0) (EC 2.7.7.41), encoded by HAPS_RS06145.
- L-Serine + CDP-1,2-dioctadecanoylglycerol -> CMP + 2 H+ + phosphatidylserine dioctadecanoyl in the cytosol. Phosphatidylserine syntase (n-C18:0) (EC 2.7.8.8), encoded by HAPS_RS04445.
- 2 H+ + phosphatidylserine dioctadecanoyl <-> CO2 + phosphatidylethanolamine dioctadecanoyl in the cytosol. Phosphatidylserine decarboxylase (n-C18:0) (EC 4.1.1.65), encoded by HAPS_RS05865.
- Glycerol-3-phosphate + CDP-1,2-dioctadecanoylglycerol <-> CMP + Phosphatidylglycerophosphate dioctadecanoyl in the cytosol. Phosphatidylglycerol synthase (n-C18:0) (EC 2.7.8.5), encoded by HAPS_RS03960.
- H2O + Phosphatidylglycerophosphate dioctadecanoyl -> Phosphate + H+ + Phosphatidylglycerol dioctadecanoyl in the cytosol. phosphatidylglycerol phosphate phosphatase (n-C18:0) (EC 3.1.3.27), encoded by HAPS_RS11130 or HAPS_RS06125.
- ATP + 1,2-Diacyl-sn-glycerol dioctadecanoyl <-> ADP + 1,2-dioctadecanoyl-sn-glycerol 3-phosphate in the cytosol. diacylglycerol kinase (n-C18:0) (EC 2.7.1.107), encoded by HAPS_RS02370.
- ATP + 1,2-Diacyl-sn-glycerol dioctadec-11-enoyl <-> ADP + 1,2-dioctadec-11-enoyl-sn-glycerol 3-phosphate in the cytosol. diacylglycerol kinase (n-C18:1) (EC 2.7.1.107), encoded by HAPS_RS02370.
- CTP + 1,2-dioctadec-11-enoyl-sn-glycerol 3-phosphate <-> PPi + H+ + CDP-1,2-dioctadec-11-enoylglycerol in the cytosol. CDP-diacylglycerol synthetase (n-C18:1) (EC 2.7.7.41), encoded by HAPS_RS06145.
- Glycerol-3-phosphate + CDP-1,2-dioctadec-11-enoylglycerol <-> CMP + Phosphatidylglycerophosphate dioctadec-11-enoyl in the cytosol. Phosphatidylglycerol synthase (n-C18:1) (EC 2.7.8.5), encoded by HAPS_RS03960.
- H2O + Phosphatidylglycerophosphate dioctadec-11-enoyl -> Phosphate + H+ + Phosphatidylglycerol dioctadec-11-enoyl in the cytosol. phosphatidylglycerol phosphate phosphatase (n-C18:1) (EC 3.1.3.27), encoded by HAPS_RS11130 or HAPS_RS06125.
- L-Serine + CDP-1,2-dioctadec-11-enoylglycerol -> CMP + 2 H+ + phosphatidylserine dioctadec-11-enoyl in the cytosol. Phosphatidylserine syntase (n-C18:1) (EC 2.7.8.8), encoded by HAPS_RS04445.
- 2 H+ + phosphatidylserine dioctadec-11-enoyl <-> CO2 + phosphatidylethanolamine dioctadec-11-enoyl in the cytosol. Phosphatidylserine decarboxylase (n-C18:1) (EC 4.1.1.65), encoded by HAPS_RS05865.
- ATP + 1,2-Diacyl-sn-glycerol dihexadecanoyl <-> ADP + 1,2-dihexadecanoyl-sn-glycerol 3-phosphate in the cytosol. diacylglycerol kinase (n-C16:0) (EC 2.7.1.107), encoded by HAPS_RS02370.
- CTP + 1,2-dihexadecanoyl-sn-glycerol 3-phosphate <-> PPi + H+ + CDP-1,2-dihexadecanoylglycerol in the cytosol. CDP-diacylglycerol synthetase (n-C16:0) (EC 2.7.7.41), encoded by HAPS_RS06145.
- Glycerol-3-phosphate + CDP-1,2-dihexadecanoylglycerol <-> CMP + Phosphatidylglycerophosphate dihexadecanoyl in the cytosol. Phosphatidylglycerol synthase (n-C16:0) (EC 2.7.8.5), encoded by HAPS_RS03960.
- H2O + Phosphatidylglycerophosphate dihexadecanoyl -> Phosphate + H+ + Phosphatidylglycerol dihexadecanoyl in the cytosol. phosphatidylglycerol phosphate phosphatase (n-C16:0) (EC 3.1.3.27), encoded by HAPS_RS11130 or HAPS_RS06125.
- L-Serine + CDP-1,2-dihexadecanoylglycerol -> CMP + 2 H+ + phosphatidylserine dihexadecanoyl in the cytosol. Phosphatidylserine syntase (n-C16:0) (EC 2.7.8.8), encoded by HAPS_RS04445.
- 2 H+ + phosphatidylserine dihexadecanoyl <-> CO2 + phosphatidylethanolamine dihexadecanoyl in the cytosol. Phosphatidylserine decarboxylase (n-C16:0) (EC 4.1.1.65), encoded by HAPS_RS05865.
- Glycerol-3-phosphate + Dodecanoyl-ACP -> ACP + 1-dodecanoyl-sn-glycerol 3-phosphate in the cytosol. glycerol-3-phosphate acyltransferase (C12:0) (EC 2.3.1.15), encoded by HAPS_RS00090 or (HAPS_RS06285 and HAPS_RS07375).
- H+ + Dodecanoyl-ACP + 1-dodecanoyl-sn-glycerol 3-phosphate -> ACP + 1,2-didodecanoyl-sn-glycerol 3-phosphate in the cytosol. 1-tetradecanoyl-sn-glycerol 3-phosphate O-acyltransferase (n-C12:0) (EC 2.3.1.51), encoded by HAPS_RS10120.
- CTP + 1,2-didodecanoyl-sn-glycerol 3-phosphate <-> PPi + H+ + CDP-1,2-didodecanoylglycerol in the cytosol. CDP-diacylglycerol synthetase (n-C12:0) (EC 2.7.7.41), encoded by HAPS_RS06145.
- L-Serine + CDP-1,2-didodecanoylglycerol -> CMP + 2 H+ + phosphatidylserine didodecanoyl in the cytosol. Phosphatidylserine syntase (n-C12:0) (EC 2.7.8.8), encoded by HAPS_RS04445.
- 2 H+ + phosphatidylserine didodecanoyl <-> CO2 + phosphatidylethanolamine didodecanoyl in the cytosol. Phosphatidylserine decarboxylase (n-C12:0) (EC 4.1.1.65), encoded by HAPS_RS05865.
- Glycerol-3-phosphate + CDP-1,2-didodecanoylglycerol <-> CMP + Phosphatidylglycerophosphate didodecanoyl in the cytosol. Phosphatidylglycerol synthase (n-C12:0) (EC 2.7.8.5), encoded by HAPS_RS03960.
- H2O + Phosphatidylglycerophosphate didodecanoyl -> Phosphate + H+ + Phosphatidylglycerol didodecanoyl in the cytosol. phosphatidylglycerol phosphate phosphatase (n-C14:0) (EC 3.1.3.27), encoded by HAPS_RS11130 or HAPS_RS06125.
- ATP + 1,2-Diacyl-sn-glycerol didodecanoyl <-> ADP + 1,2-didodecanoyl-sn-glycerol 3-phosphate in the cytosol. diacylglycerol kinase (n-C12:0) (EC 2.7.1.107), encoded by HAPS_RS02370.
- Glycerol-3-phosphate + Myristoyl-ACP -> ACP + 1-tetradecanoyl-sn-glycerol 3-phosphate in the cytosol. glycerol-3-phosphate acyltransferase (C14:0) (EC 2.3.1.15), encoded by HAPS_RS00090 or (HAPS_RS06285 and HAPS_RS07375).
- H+ + Myristoyl-ACP + 1-tetradecanoyl-sn-glycerol 3-phosphate -> ACP + 1,2-ditetradecanoyl-sn-glycerol 3-phosphate in the cytosol. 1-tetradecanoyl-sn-glycerol 3-phosphate O-acyltransferase (n-C14:0) (EC 2.3.1.51), encoded by HAPS_RS10120.
- CTP + 1,2-ditetradecanoyl-sn-glycerol 3-phosphate <-> PPi + H+ + CDP-1,2-ditetradecanoylglycerol in the cytosol. CDP-diacylglycerol synthetase (n-C14:0) (EC 2.7.7.41), encoded by HAPS_RS06145.
- L-Serine + CDP-1,2-ditetradecanoylglycerol -> CMP + 2 H+ + phosphatidylserine ditetradecanoyl in the cytosol. Phosphatidylserine syntase (n-C14:0) (EC 2.7.8.8), encoded by HAPS_RS04445.
- 2 H+ + phosphatidylserine ditetradecanoyl <-> CO2 + phosphatidylethanolamine ditetradecanoyl in the cytosol. Phosphatidylserine decarboxylase (n-C14:0) (EC 4.1.1.65), encoded by HAPS_RS05865.
- Glycerol-3-phosphate + CDP-1,2-ditetradecanoylglycerol <-> CMP + Phosphatidylglycerophosphate ditetradecanoyl in the cytosol. Phosphatidylglycerol synthase (n-C14:0) (EC 2.7.8.5), encoded by HAPS_RS03960.
- H2O + Phosphatidylglycerophosphate ditetradecanoyl -> Phosphate + H+ + Phosphatidylglycerol ditetradecanoyl in the cytosol. phosphatidylglycerol phosphate phosphatase (n-C14:0) (EC 3.1.3.27), encoded by HAPS_RS11130 or HAPS_RS06125.
- ATP + 1,2-Diacyl-sn-glycerol ditetradecanoyl <-> ADP + 1,2-ditetradecanoyl-sn-glycerol 3-phosphate in the cytosol. diacylglycerol kinase (n-C14:0) (EC 2.7.1.107), encoded by HAPS_RS02370.
- 2 H+ + Glycerol-3-phosphate + Octadecenoyl-ACP -> ACP + 1-octadec-11-enoyl-sn-glycerol 3-phosphate in the cytosol. glycerol-3-phosphate acyltransferase (C18:1) (EC 2.3.1.15), encoded by HAPS_RS00090 or (HAPS_RS06285 and HAPS_RS07375).
- H+ + Octadecenoyl-ACP + 1-octadec-11-enoyl-sn-glycerol 3-phosphate -> ACP + 1,2-dioctadec-11-enoyl-sn-glycerol 3-phosphate in the cytosol. 1-octadec-7-enoyl-sn-glycerol 3-phosphate O-acyltransferase (n-C18:1) (EC 2.3.1.51), encoded by HAPS_RS10120.
- 2 H+ + Glycerol-3-phosphate + Tetradecenoyl-ACP -> ACP + 1-tetradec-7-enoyl-sn-glycerol 3-phosphate in the cytosol. glycerol-3-phosphate acyltransferase (C14:1) (EC 2.3.1.15), encoded by HAPS_RS00090 or (HAPS_RS06285 and HAPS_RS07375).
- H+ + Tetradecenoyl-ACP + 1-tetradec-7-enoyl-sn-glycerol 3-phosphate -> ACP + 1,2-ditetradec-7-enoyl-sn-glycerol 3-phosphate in the cytosol. 1-tetradec-7-enoyl-sn-glycerol 3-phosphate O-acyltransferase (n-C14:1) (EC 2.3.1.51), encoded by HAPS_RS10120.
- 2 H+ + Glycerol-3-phosphate + Hexadecenoyl-ACP -> ACP + 1-hexadec-9-enoyl-sn-glycerol 3-phosphate in the cytosol. glycerol-3-phosphate acyltransferase (C16:1) (EC 2.3.1.15), encoded by HAPS_RS00090 or (HAPS_RS06285 and HAPS_RS07375).
- H+ + Hexadecenoyl-ACP + 1-hexadec-9-enoyl-sn-glycerol 3-phosphate -> ACP + 1,2-dihexadec-9-enoyl-sn-glycerol 3-phosphate in the cytosol. 1-hexadec-7-enoyl-sn-glycerol 3-phosphate O-acyltransferase (n-C16:1) (EC 2.3.1.51), encoded by HAPS_RS10120.
- CTP + 1,2-dihexadec-9-enoyl-sn-glycerol 3-phosphate <-> PPi + H+ + CDP-1,2-dihexadec-9-enoylglycerol in the cytosol. CDP-diacylglycerol synthetase (n-C16:1) (EC 2.7.7.41), encoded by HAPS_RS06145.
- L-Serine + CDP-1,2-dihexadec-9-enoylglycerol -> CMP + 2 H+ + phosphatidylserine dihexadec-9-enoyl in the cytosol. Phosphatidylserine syntase (n-C16:1) (EC 2.7.8.8), encoded by HAPS_RS04445.
- 2 H+ + phosphatidylserine dihexadec-9-enoyl <-> CO2 + phosphatidylethanolamine dihexadec-9enoyl in the cytosol. Phosphatidylserine decarboxylase (n-C16:1) (EC 4.1.1.65), encoded by HAPS_RS05865.
- Glycerol-3-phosphate + CDP-1,2-dihexadec-9-enoylglycerol <-> CMP + Phosphatidylglycerophosphate dihexadec-9-enoyl in the cytosol. Phosphatidylglycerol synthase (n-C16:1) (EC 2.7.8.5), encoded by HAPS_RS03960.
- H2O + Phosphatidylglycerophosphate dihexadec-9-enoyl -> Phosphate + H+ + Phosphatidylglycerol dihexadec-9-enoyl in the cytosol. phosphatidylglycerol phosphate phosphatase (n-C16:1) (EC 3.1.3.27), encoded by HAPS_RS11130 or HAPS_RS06125.
- ATP + 1,2-Diacyl-sn-glycerol dihexadec-9-enoyl <-> ADP + 1,2-dihexadec-9-enoyl-sn-glycerol 3-phosphate in the cytosol. diacylglycerol kinase (n-C16:1) (EC 2.7.1.107), encoded by HAPS_RS02370.
- 2 H+ + Glycerol-3-phosphate + Palmitoyl-ACP -> ACP + 1-hexadecanoyl-sn-glycerol 3-phosphate in the cytosol. glycerol-3-phosphate acyltransferase (C16:0) (EC 2.3.1.15), encoded by HAPS_RS00090 or (HAPS_RS06285 and HAPS_RS07375).
- H+ + Palmitoyl-ACP + 1-hexadecanoyl-sn-glycerol 3-phosphate -> ACP + 1,2-dihexadecanoyl-sn-glycerol 3-phosphate in the cytosol. 1-hexadecanoyl-sn-glycerol 3-phosphate O-acyltransferase (n-C16:0) (EC 2.3.1.51), encoded by HAPS_RS10120.

Genes: HAPS_RS10120, HAPS_RS02370, HAPS_RS06145, HAPS_RS04445, HAPS_RS05865, HAPS_RS11130, HAPS_RS06125, HAPS_RS07355, HAPS_RS00090, HAPS_RS06285, HAPS_RS07375, HAPS_RS03960, HAPS_RS06385, HAPS_RS06390

Subsystem: Glycerophospholipid metabolism